v4.1.2 (Halion1/dFBA-Y.lipo), a genome-scale metabolic model of Yarrowia lipolytica: subsystems with one or two reactions

Cell cycle - yeast
1. acid phosphatase (secreted) (y000116), EC 3.1.3.2
   H2O + FMN => phosphate + riboflavin  (extracellular)
   Genes: YALI0C06930g
   Evidence: PMID 13405892
   Note: Reaction curated in iYali4.0

Atrazine degradation
1. urea carboxylase (y001075), EC 3.5.1.54, 6.3.4.6
   ATP + bicarbonate + urea => ADP + H+ + phosphate + urea-1-carboxylic acid  (cytoplasm)
   Genes: YALI0B14619g or YALI0E07271g or YALI0E35156g Closed in the default model.
2. allophanate hydrolase (y000191), EC 3.5.1.54, 6.3.4.6
   3 H+ + H2O + urea-1-carboxylic acid => 2 ammonium + 2 CO2  (cytoplasm)
   Genes: YALI0B14619g or YALI0E07271g or YALI0E35156g Closed in the default model.

Other types of O-glycan biosynthesis
1. alpha 1,2-mannosyltransferase (y000192), EC 2.4.1.-
   beta-D-mannosyldiacetylchitobiosyldiphosphodolichol + GDP-alpha-D-mannose => alpha-D-mannosyl-beta-D-mannosyldiacetylchitobiosyldiphosphodolichol + GDP + H+  (Golgi)
   Genes: YALI0A06589g or YALI0B01672g or YALI0E01892g or YALI0F25817g
   Evidence: PMID 14752117, 21623372, 8631921, 9020857
2. dolichyl-phosphate-mannose--protein mannosyltransferase (y000362), EC 2.4.1.109
   dolichyl D-mannosyl phosphate => dolichyl phosphate + H+ + mannan  (endoplasmic reticulum)
   Genes: YALI0E09493g or (YALI0C23969g and YALI0D07370g)
   Note: Reaction included due to orthology and bidirectional BLAST with S. cerevisiae gene, added by getModelFromHomology, manual curated grRules

Various types of N-glycan biosynthesis
1. alpha 1,2-mannosyltransferase (y000192), EC 2.4.1.-
   beta-D-mannosyldiacetylchitobiosyldiphosphodolichol + GDP-alpha-D-mannose => alpha-D-mannosyl-beta-D-mannosyldiacetylchitobiosyldiphosphodolichol + GDP + H+  (Golgi)
   Genes: YALI0A06589g or YALI0B01672g or YALI0E01892g or YALI0F25817g
   Evidence: PMID 14752117, 21623372, 8631921, 9020857
2. beta-1,4 mannosyltransferase (y000228), EC 2.4.1.142
   GDP-alpha-D-mannose + N,N'-diacetylchitobiosyldiphosphodolichol => beta-D-mannosyldiacetylchitobiosyldiphosphodolichol + GDP  (cytoplasm)
   Genes: YALI0E34133g
   Evidence: PMID 6368538
   Note: Reaction included due to orthology with S. cerevisiae gene, added by getModelFromHomology

Phosphonate and phosphinate metabolism
1. choline phosphate cytididyltransferase (y000274), EC 2.7.7.15
   choline phosphate + CTP + H+ => CDP-choline + diphosphate  (cytoplasm)
   Genes: YALI0D18271g
   Note: Reaction included due to orthology and bidirectional BLAST with S. cerevisiae gene, added by getModelFromHomology
2. phosphoethanolamine cytidyltransferase (y000885), EC 2.7.7.14
   CTP + H+ + O-phosphoethanolamine => CDP-ethanolamine + diphosphate  (cytoplasm)
   Genes: YALI0C06303g
   Note: Reaction included due to orthology with S. cerevisiae gene, added by getModelFromHomology

Mannose type O-glycan biosynthesis
1. dolichyl-phosphate-mannose--protein mannosyltransferase (y000362), EC 2.4.1.109
   dolichyl D-mannosyl phosphate => dolichyl phosphate + H+ + mannan  (endoplasmic reticulum)
   Genes: YALI0E09493g or (YALI0C23969g and YALI0D07370g)
   Note: Reaction included due to orthology and bidirectional BLAST with S. cerevisiae gene, added by getModelFromHomology, manual curated grRules

Carbapenem biosynthesis
1. glutamate 5-kinase (y000468), EC 2.7.2.11
   ATP + L-glutamate => ADP + L-gamma-glutamyl phosphate  (cytoplasm)
   Genes: YALI0A19206g
   Note: Reaction included due to orthology and bidirectional BLAST with S. cerevisiae gene, added by getModelFromHomology
2. glutamate-5-semialdehyde dehydrogenase (y000473), EC 1.2.1.41
   H+ + L-gamma-glutamyl phosphate + NADPH => L-glutamic 5-semialdehyde + NADP(+) + phosphate  (cytoplasm)
   Genes: YALI0E30481g
   Note: Reaction included due to orthology and bidirectional BLAST with S. cerevisiae gene, added by getModelFromHomology

Sulfur relay system
1. hydrogen peroxide reductase (thioredoxin) (y000552), EC 1.11.1.15
   hydrogen peroxide + TRX1 => 2 H2O + TRX1 disulphide  (peroxisome)
   Genes: YALI0E31647g and YALI0E25091g
   Evidence: PMID 14640681
   Note: Reaction included due to orthology and bidirectional BLAST with S. cerevisiae gene, added by getModelFromHomology, manual curated grRules

Phagosome
1. V-ATPase, Golgi (y001085), EC 3.1.-.-, 3.6.3.14
   ATP [cytoplasm] + H+ [cytoplasm] + H2O [cytoplasm] => ADP [cytoplasm] + 2 H+ [Golgi] + phosphate [cytoplasm]
   Genes: YALI0E27346g and YALI0A09900g and YALI0F24475g and YALI0D00583g and YALI0E16192g and YALI0F09405g and YALI0E11355g and YALI0A11143g and YALI0F16181g and YALI0E09933g and YALI0F15631g and YALI0E31471g and YALI0E08617g
   Evidence: PMID 11278748, 11836511
2. V-ATPase, vacuole (y001086), EC 3.1.-.-, 3.6.3.14
   ATP [cytoplasm] + H+ [cytoplasm] + H2O [cytoplasm] => ADP [cytoplasm] + 2 H+ [vacuole] + phosphate [cytoplasm]
   Genes: YALI0E27346g and YALI0A09900g and YALI0F24475g and YALI0D00583g and YALI0E16192g and YALI0F09405g and YALI0E11355g and YALI0A11143g and YALI0F16181g and YALI0E09933g and YALI0F15631g and YALI0E31471g and YALI0E08617g
   Evidence: PMID 11278748, 11836511

AGE-RAGE signaling pathway in diabetic complications
1. PI 4,5-P2 phospholipase C (y103082), EC 3.1.4.11
   H2O + 1-phosphatidyl-1D-myo-inositol 4,5-bisphosphate => H+ + 1D-myo-inositol 1,4,5-trisphosphate + diglyceride  (cytoplasm)
   Genes: YALI0C04180g
   Evidence: PMID 17382260
   Note: Reaction included due to bidirectional BLAST with S. cerevisiae gene, collapsed lipid metabolism
2. PI 4,5-P2 phospholipase C (y103090), EC 3.1.4.11
   H2O + 1-phosphatidyl-1D-myo-inositol 4,5-bisphosphate => 1D-myo-inositol 1,4,5-trisphosphate + H+ + diglyceride  (nucleus)
   Genes: YALI0C04180g
   Evidence: PMID 17382260
   Note: Reaction included due to bidirectional BLAST with S. cerevisiae gene, collapsed lipid metabolism

Transport, envelope
1. 1-phosphatidyl-1D-myo-inositol 4,5-bisphosphate transport, cell envelope-cytoplasm (y103616)
   1-phosphatidyl-1D-myo-inositol 4,5-bisphosphate [cell envelope] <=> 1-phosphatidyl-1D-myo-inositol 4,5-bisphosphate [cytoplasm]
   Note: Collapsed lipid metabolism
2. 1-phosphatidyl-1D-myo-inositol 4-phosphate transport, cell envelope-cytoplasm (y103624)
   1-phosphatidyl-1D-myo-inositol 4-phosphate [cell envelope] <=> 1-phosphatidyl-1D-myo-inositol 4-phosphate [cytoplasm]
   Note: Collapsed lipid metabolism

Transport, nucleus
1. 1-phosphatidyl-1D-myo-inositol 4,5-bisphosphate transport, nucleus-cytoplasm (y103632)
   1-phosphatidyl-1D-myo-inositol 4,5-bisphosphate [nucleus] <=> 1-phosphatidyl-1D-myo-inositol 4,5-bisphosphate [cytoplasm]
   Note: Collapsed lipid metabolism
2. diglyceride transport, nucleus-cytoplasm (y103640)
   diglyceride [nucleus] <=> diglyceride [cytoplasm]
   Note: Collapsed lipid metabolism

Transport, vacuolar membrane
1. 1-phosphatidyl-1D-myo-inositol 3,5-bisphosphate transport, vacuolar membrane-cytoplasm (y103654)
   1-phosphatidyl-1D-myo-inositol 3,5-bisphosphate [vacuolar membrane] <=> 1-phosphatidyl-1D-myo-inositol 3,5-bisphosphate [cytoplasm]
   Note: Collapsed lipid metabolism

Transport, mitochondrial membrane
1. diglyceride transport, mitochondrial membrane-cytoplasm (y103672)
   diglyceride [mitochondrial membrane] <=> diglyceride [cytoplasm]
   Note: Collapsed lipid metabolism
2. linoleoyl-CoA transport, cytoplasm-mitochondrial membrane (y300020)
   linoleoyl-CoA [cytoplasm] <=> linoleoyl-CoA [mitochondrial membrane]
   Note: Manual curation from iYali4

Transport, ER membrane to nucleus
1. 1-phosphatidyl-1D-myo-inositol transport, ER membrane-nucleus (y103929)
   1-phosphatidyl-1D-myo-inositol [endoplasmic reticulum membrane] <=> 1-phosphatidyl-1D-myo-inositol [nucleus]
   Note: Collapsed lipid metabolism

Transport, peroxisome
1. fatty acyl-CoA transport via ABC system (C18:2) (y300014)
   ATP [cytoplasm] + H2O [cytoplasm] + linoleoyl-CoA [cytoplasm] => ADP [cytoplasm] + H+ [cytoplasm] + phosphate [cytoplasm] + linoleoyl-CoA [peroxisome]
   Genes: YALI0D04246g and YALI0A06655g
   Note: Manual curation from iYali4
2. octadecenoate (n-C18:1) transport, cytoplasm-peroxisome (y300017)
   linoleate [cytoplasm] <=> linoleate [peroxisome]
   Genes: YALI0C04092g
   Note: Manual curation from iYali4

Transport, mitochondrion
1. Leucine transport (y300030)
   L-leucine [mitochondrion] => L-leucine [cytoplasm]
   Note: Manual curation from iYali4